reduced_model_S2 (LewisLabUCSD/iCHO3K): COA METABOLISM
Organism: an organism or community that the file does not name
19 reactions and 13 genes.

1. N-((R)-Pantothenoyl)-L-cysteine carboxy-lyase Pantothenate and CoA biosynthesis EC:4.1.1.30 (r0580)
   H+ + n-[(r)-pantothenoyl]-l-cysteinate ⇌ co2 + pantetheine  (cytosol)

2. ATP:pantetheine 4'-phosphotransferase (r0578)
   atp c10h12n5o13p3 + pantetheine → H+ + adp c10h12n5o10p2 + pantetheine 4'-phosphate  (cytosol)
   Genes: Pank3 or Pank2 or Pank1 or Pank4

3. phosphatase (pan4p) (PAN4PP), EC 3.1.3.-
   h2o + pantetheine 4'-phosphate → phosphate + pantetheine  (cytosol)

4. Hydrolase Class ( RXN R02973) (PNTEH), EC 3.5.1.92
   h2o + pantetheine → (r)-pantothenate + cysteamine  (cytosol)
   Genes: Vnn1

5. pantothenate kinase (PNTK), EC 2.7.1.33
   atp c10h12n5o13p3 + (r)-pantothenate → H+ + adp c10h12n5o10p2 + d-4'-phosphopantothenate  (cytosol)
   Genes: Pank3 or Pank2 or Pank1 or Pank4

6. (R)-4-Phosphopantothenate:L-cysteine ligase EC:6.3.2.5 (PPNCL2)
   l-cysteine + ctp c9h12n3o14p3 + d-4'-phosphopantothenate → H+ + diphosphate + cmp c9h12n3o8p + n-((r)-4-phosphopantothenoyl)-l-cysteine  (cytosol)
   Genes: Ppcs

7. phosphopantothenoylcysteine decarboxylase (PPCDC), EC 4.1.1.36
   H+ + n-((r)-4-phosphopantothenoyl)-l-cysteine → co2 + pantetheine 4'-phosphate  (cytosol)
   Genes: Ppcdc

8. Phosphopantetheine adenylyltransferase (EC 2.7.7.3) (PTPAT)
   atp c10h12n5o13p3 + H+ + pantetheine 4'-phosphate → diphosphate + dephospho-coa  (cytosol)
   Genes: Coasy

9. dephospho-CoA kinase (DPCOAK), EC 2.7.1.24
   atp c10h12n5o13p3 + dephospho-coa → H+ + CoA + adp c10h12n5o10p2  (cytosol)
   Genes: Coasy

10. phosphopantothenate-cysteine ligase (PPNCL3), EC 6.3.2, 6.3.2.5
   atp c10h12n5o13p3 + l-cysteine + d-4'-phosphopantothenate → amp c10h12n5o7p + H+ + diphosphate + n-((r)-4-phosphopantothenoyl)-l-cysteine  (cytosol)
   Genes: Ppcs

11. ATP:pantothenate 4-phosphotransferase (r0679), EC 2.7.1.33
   atp c10h12n5o13p3 + n-[(r)-pantothenoyl]-l-cysteinate → H+ + adp c10h12n5o10p2 + n-((r)-4-phosphopantothenoyl)-l-cysteine  (cytosol)
   Genes: Pank3 or Pank2 or Pank1 or Pank4

12. ATP:pantothenate 4-phosphotransferase (r0680), EC 2.7.1.33
   atp c10h12n5o13p3 + n-[(r)-pantothenoyl]-l-cysteinate → H+ + adp c10h12n5o10p2 + n-((r)-4-phosphopantothenoyl)-l-cysteine  (mitochondrion)
   Genes: Pank3 or Pank2 or Pank1 or Pank4

13. N-[(R)-4-Phosphopantothenoyl]-L-cysteine carboxy-lyase Pantothenate and CoA biosynthesis EC:4.1.1.36 (r0614)
   H+ + n-((r)-4-phosphopantothenoyl)-l-cysteine ⇌ co2 + pantetheine 4'-phosphate  (mitochondrion)
   Genes: Ppcdc

14. ATP:pantetheine-4-phosphate adenylyltransferase Pantothenate and CoA biosynthesis EC:2.7.7.3 (r0590)
   H+ + atp c10h12n5o13p3 + pantetheine 4'-phosphate → diphosphate + dephospho-coa  (mitochondrion)
   Genes: Coasy

15. ATP:dephospho-CoA 3-phosphotransferase Pantothenate and CoA biosynthesis EC:2.7.1.24 (r0033)
   atp c10h12n5o13p3 + dephospho-coa → CoA + H+ + adp c10h12n5o10p2  (mitochondrion)
   Genes: Coasy

16. Lysosomal Acid Phosphorylase (CoA) (LAPCOAl)
   h2o + CoA → phosphate + dephospho coenzyme a  (lysosome)
   Genes: Acp2 or Acp3 or Acp6 or Acp5

17. ATP:pantothenate 4-phosphotransferase Pantothenate and CoA biosynthesis EC:2.7.1.33 (r0579), EC 2.7.1.34
   atp c10h12n5o13p3 + pantetheine → H+ + adp c10h12n5o10p2 + pantetheine 4'-phosphate  (mitochondrion)
   Genes: Pank3 or Pank2 or Pank1 or Pank4

18. phosphopantetheinyl transferase (r0368), EC 2.7.8.7
   CoA + apoprotein → adenosine 3',5'-bismonophosphate + acyl carrier protein  (cytosol)
   Genes: Aasdhppt

19. [Acyl-carrier-protein] 4-pantetheine-phosphohydrolase Pantothenate and CoA biosynthesis EC:3.1.4.14 (r0366)
   h2o + acyl carrier protein → apoprotein + pantetheine 4'-phosphate  (cytosol)